One subsystem of Path2Models BMID000000141752, a genome-scale metabolic model of Propionibacterium acnes TypeIA2 P.acn17: 3 reactions.
The model assigns no subsystems; reactions are grouped by the KEGG pathway of their KEGG reaction, so a group may be only a fragment of its pathway. Arrows are two-way because the pipeline did not curate directions.

- H2O + Dihydrokalafungin ⇌ dioxygen + 5-Deoxodihydrokalafungin in the intracellular. R06696, no gene assigned.
- H2O + (S)-DNPA ⇌ 2-((1R,3S),-1',9'-dihydroxy-1'-methyl-10'-oxo-3',4',5',10'-tetrahydro-1H-benzo[g]isochromen-3'-yl)acetate in the intracellular. R09308 (EC 4.2.1.-), no gene assigned.
- (S)-4-(3'-acetyl-5'-hydroxy-4'-oxo-1',4'-dihydronapthalen-2'-yl)-3-hydroxybutanoate ⇌ 2-((1R,3S),-1',9'-dihydroxy-1'-methyl-10'-oxo-3',4',5',10'-tetrahydro-1H-benzo[g]isochromen-3'-yl)acetate in the intracellular. R09307, no gene assigned.

Subsystem: Biosynthesis of type II polyketide products